One subsystem of KBase model GCF_000018665.1, a genome-scale metabolic model of Delftia acidovorans SPH-1: 4 reactions and 5 genes.
The model file names no subsystems; reactions are grouped by the subsystem or pathway that their identifiers have in BiGG, VMH, KEGG or MetaCyc, so a group may be only a fragment of its pathway.

1. D-arabinitol:NAD 4-oxidoreductase, EC 1.1.1.11
   NAD + D-Lyxitol <-> NADH + H+ + D-Lyxulose  (cytosol)
   Genes: dalD [DACI_RS28285]

2. UTP:alpha-D-glucose-1-phosphate uridylyltransferase, EC 2.7.7.9
   UTP + Glucose-1-phosphate <-> PPi + UDP-glucose  (cytosol)
   Genes: galU [DACI_RS11090]

3. 2,5-dioxopentanoate:NADP+ 5-oxidoreductase, EC 1.2.1.26, 1.2.1.3
   H2O + NADP + 2,5-Dioxopentanoate -> NADPH + 2-Oxoglutarate + 2 H+  (cytosol)
   Genes: DACI_RS01235 and DACI_RS28900

4. D-altronate hydro-lyase (2-dehydro-3-deoxy-D-gluconate-forming), EC 4.2.1.7
   D-Altronate -> H2O + 2-keto-3-deoxygluconate  (cytosol)
   Genes: DACI_RS11735

Subsystem: Pentose and glucuronate interconversions